Path2Models BMID000000140788: Ubiquinone and other terpenoid-quinone biosynthesis
Organism: Kytococcus sedentarius (strain ATCC 14392 / DSM 20547 / CCM 314 / 541)
16 reactions and 15 genes.
The model assigns no subsystems; reactions are grouped by the KEGG pathway of their KEGG reaction, so a group may be only a fragment of its pathway. Arrows are two-way because the pipeline did not curate directions.

reaction | equation | compartment | EC | gene rule | PMID
MNXR32993_i: 4-(2-carboxyphenyl)-4-oxobutanoyl-CoA dehydratase (cyclizing) | H2O + 1,4-dihydroxy-2-naphthoyl-CoA(4-) <=> H(+) + 4-(2'-carboxyphenyl)-4-oxobutyryl-CoA | intracellular | 4.1.3.36 | Ksed_24150 or MetaCyc_GI4L_2403_MONOMER | -
MNXR33936_i: O-Succinylbenzoate:CoA ligase (AMP-forming) | diphosphate(3-) + AMP + 4-(2'-carboxyphenyl)-4-oxobutyryl-CoA <=> CoA + 2-succinatobenzoate + ATP | intracellular | 6.2.1.26 | Ksed_24160 | -
MNXR4945_i: (1R,6R)-6-hydroxy-2-succinylcyclohexa-2,4-diene-1-carboxylate hydrolyase (2-succinylbenzoate-forming) | 2-succinatobenzoate + H2O <=> (1R,6R)-2-(3-carboxylatopropanoyl)-6-hydroxycyclohexa-2,4-diene-1-carboxylate | intracellular | 4.2.1.113 | Ksed_24140 | -
MNXR57288_i: 2-succinyl-6-hydroxy-2,4-cyclohexadiene-1-carboxylate synthase | (1R,6R)-2-(3-carboxylatopropanoyl)-6-hydroxycyclohexa-2,4-diene-1-carboxylate + pyruvate <=> 2-succinyl-5-enolpyruvyl-6-hydroxy-3-cyclohexene-1-carboxylate | intracellular | 4.2.99.20 | MetaCyc_GI4L_2134_MONOMER | -
MNXR57284_i: 2-succinyl-5-enolpyruvyl-6-hydroxy-3-cyclohexene-1-carboxylate synthase | H(+) + 2-oxoglutarate + isochorismate(2-) <=> CO(2) + 2-succinyl-5-enolpyruvyl-6-hydroxy-3-cyclohexene-1-carboxylate | intracellular | 2.2.1.9 | Ksed_21440 | -
MNXR120_i: 4-Hydroxyphenylpyruvate:oxygen oxidoreductase (hydroxylating,decarboxylating) | CO(2) + homogentisate <=> 3-(4-hydroxyphenyl)pyruvate + dioxygen | intracellular | 1.13.11.27 | Ksed_10550 or MetaCyc_GI4L_1050_MONOMER | -
MNXR32524_i: L-tyrosine:2-oxoglutarate aminotransferase | 2-oxoglutarate + L-tyrosine zwitterion <=> 3-(4-hydroxyphenyl)pyruvate + L-glutamate | intracellular | 2.6.1.1, 2.6.1.5, 2.6.1.57, 2.6.1.9 | Ksed_02340 or Ksed_09680 | -
MNXR59899_i: all-trans-polyprenyl diphosphate:1,4-dihydroxy-2-naphthoate polyprenyltransferase | 1,4-dihydroxy-2-naphthoate + all-trans-Octaprenyl diphosphate <=> diphosphate(3-) + CO(2) + 2-Demethylmenaquinone | intracellular | 2.5.1.74 | Ksed_24280 | -
MNXR59755_i: S-adenosyl-L-methione:demethylmenaquinone methyltransferase | H(+) + S-adenosyl-L-homocysteine + Menaquinone <=> S-adenosyl-L-methionine + 2-Demethylmenaquinone | intracellular | 2.1.1.163 | Ksed_21420 | -
MNXR60302_i: R06859 | H(+) + Phylloquinone + S-adenosyl-L-homocysteine <=> S-adenosyl-L-methionine + demethylphylloquinone | intracellular | 2.1.1.163 | Ksed_21420 | -
MNXR60301_i: R06858 | 1,4-dihydroxy-2-naphthoate + Phytyl diphosphate <=> diphosphate(3-) + CO(2) + demethylphylloquinone | intracellular | 2.5.1.- | Ksed_24280 | -
MNXR60917_i: R08774 | S-adenosyl-L-homocysteine + 2-Polyprenyl-3-methyl-6-methoxy-1,4-benzoquinone <=> S-adenosyl-L-methionine + 2-Polyprenyl-6-methoxy-1,4-benzoquinone | intracellular | 2.1.1.201 | Ksed_21420 | -
MNXR56039_i: methyltransferase | H(+) + S-adenosyl-L-homocysteine + 2-Octaprenyl-3-methyl-6-methoxy-1,4-benzoquinone <=> S-adenosyl-L-methionine + 6-methoxy-2-octaprenyl-1,4-benzoquinone | intracellular | 2.1.1.163, 2.1.1.201 | Ksed_21420 | -
MNXR3070_i: chorismate hydroxymutase | chorismate(2-) <=> isochorismate(2-) | intracellular | 5.4.4.2, 5.4.99.6 | Ksed_21430 or MetaCyc_GI4L_2133_MONOMER | -
MNXR59431_i: NADH:menaquinone oxidoreductase | H(+) + NADH(2-) + Menaquinone <=> NAD(+) + Menaquinol | intracellular | 1.6.5.2 | Ksed_17880 | -
MNXR56398_i: NADH:phylloquinone oxidoreductase | H(+) + NADH(2-) + Phylloquinone <=> phyllohydroquinone + NAD(+) | intracellular | 1.6.5.2 | Ksed_17880 | -

Genes: Ksed_24150, MetaCyc_GI4L_2403_MONOMER, Ksed_24160, Ksed_24140, Ksed_21440, Ksed_21430, MetaCyc_GI4L_2133_MONOMER, Ksed_10550, MetaCyc_GI4L_1050_MONOMER, Ksed_21420, Ksed_24280, Ksed_17880, Ksed_02340, Ksed_09680, MetaCyc_GI4L_2134_MONOMER